SRR9206320.asm1 (Gibbons-Lab/2021_microbiome_course_data), a genome-scale metabolic model of an organism or community that the file does not name: subsystems with one or two reactions
The model file names no subsystems; reactions are grouped by the subsystem or pathway that their identifiers have in BiGG, VMH, KEGG or MetaCyc, so a group may be only a fragment of its pathway.

1 2 Propanediol Catabolism
1. R Propane 1 2 diol dehydratase (12PPDRDH)
   (R)-Propane-1,2-diol => H2O + Propanal  (cytosol)

Alternate Carbon
1. 1,3-propanediol dehydrogenase (13PPDH2_1)
   H+ + L-Lactaldehyde + NADPH <=> 1,3-Propanediol + NADP+  (cytosol)
   Genes: k141_16_11

Pantothenate and CoA biosynthesis
1. 2-dehydropantoate formaldehyde-lyase (3-methyl-2-oxobutanoate-forming) (2DHPFALDL), EC 2.1.2.11, 4.1.2.12
   2-Dehydropantoate <=> 3-Methyl-2-oxobutanoate + Formaldehyde  (cytosol)
   Genes: k141_208_4
2. Pantoate---beta-alanine ligase (PBAL), EC 6.3.2.1
   Beta-Alanine + ATP + (R)-Pantoate => AMP + H+ + (R)-Pantothenate + Diphosphate  (cytosol)
   Genes: k141_136_34

Ubiquinone and other terpenoid-quinone biosynthesis
1. 2 succinyl 6 hydroxy 2 4 cyclohexadiene 1 carboxylate synthase (2S6HCCi), EC 2.2.1.9, 2.5.1.64, 4.1.1.71, 4.1.3.-, 4.2.99.20
   2-Oxoglutarate + H+ + Isochorismate <=> 2-Succinyl-6-hydroxy-2,4-cyclohexadiene-1-carboxylate + CO2 + Pyruvate  (cytosol)
   Genes: k141_219_6
2. R05611 (OPP)
   All-trans-Heptaprenyl diphosphate + Isopentenyl diphosphate => All-trans-Octaprenyl diphosphate + Diphosphate  (cytosol)
   Genes: k141_40_113

Benzoate degradation
1. 3-oxoadipyl-CoA thiolase (3OXCOAT), EC 2.3.1.16, 2.3.1.174
   CoA + 3-Oxoadipyl-CoA => Acetyl-CoA + Succinyl-CoA  (cytosol)
2. 4 carboxymuconolactone decarboxylase (CMLDC), EC 4.1.1.44
   4-Carboxymuconolactone + H+ => 5-Oxo-4,5-dihydrofuran-2-acetate + CO2  (cytosol)
   Genes: k141_149_81

PHB byosynthesis
1. Acetoacetyl CoA reductase (AACOAR_syn), EC 1.1.1.36
   Acetoacetyl-CoA + H+ + NADPH <=> (R)-3-Hydroxybutyryl-CoA + NADP+  (cytosol)
   Genes: k141_175_3

Lipids
1. Acyl CoA dehydrogenase  2 methylbutnoyl CoA (ACOAD20), EC 1.3.99.2
   2 2-Methylbutanoyl-CoA + O2 => 2 Trans-2-Methylbut-2-enoyl-CoA + 2 H2O  (cytosol)
   Genes: k141_53_25
2. B-ketoacyl synthetase (n-C14:0) (KAS2), EC 2.3.1.41
   Acetyl-CoA + 17 H+ + 6 Malonyl CoA + 12 NADPH => 6 CO2 + 7 CoA + 5 H2O + 12 NADP+ + Tetradecanoate (n-C14:0)  (cytosol)
   Genes: (k141_175_3 and k141_216_30 and k141_29_10 and k141_8_4) or (k141_116_44 and k141_175_3 and k141_216_30 and k141_247_4 and k141_29_10 and k141_8_4)

Alternate Carbon, Butanediol Metabolism
1. Acetoin dehydrogenase (ACTD2)
   R Acetoin + CoA + NAD+ => Acetaldehyde + Acetyl-CoA + H+ + NADH  (cytosol)
   Genes: k141_40_25

aminophosphonate metabolism
1. 2 aminoethylphosphonate pyruvate transaminase (AEPPYRTA), EC 2.6.1.37
   2-Aminoethylphosphonate + Pyruvate => Phosphonoacetaldehyde + L-Alanine + H+  (cytosol)
   Genes: k141_223_9
2. Phosphonoacetaldehyde hydrolase (PALDH), EC 3.11.1.1
   Phosphonoacetaldehyde + H2O => Acetaldehyde + Phosphate  (cytosol)
   Genes: k141_223_8 or k141_223_9 or k141_3_16

Phosphonate and phosphinate metabolism
1. 2 aminoethylphosphonate pyruvate transaminase (AEPTA)
   2-Aminoethylphosphonate + Pyruvate <=> L-Alanine + Phosphonoacetaldehyde + H+  (cytosol)
   Genes: k141_223_9
2. Phosphonoacetaldehyde hydrolase (PALDP)
   H2O + Phosphonoacetaldehyde => Acetaldehyde + Phosphate  (cytosol)
   Genes: k141_223_8

Coenzymes and prosthetic groups
1. 4 amino 5 hydroxymethyl 2 methylpyrimidine synthetase (AHMMPS_1)
   5-amino-1-(5-phospho-D-ribosyl)imidazole + H2O => 4-Amino-5-hydroxymethyl-2-methylpyrimidine + Glycolaldehyde + 0.5 O2 + Phosphate  (cytosol)
   Genes: k141_161_18
2. Biotin synthase (BTS_1), EC 2.8.1.6
   Dethiobiotin + 2 Sulfur => Biotin + Hydrogen sulfide  (cytosol)
   Genes: k141_149_61

Amino acid metabolism: Cysteine and Methionine metabolism
1. O-aceytlhomoserine thiol lyase (AHSERL2_1)
   O Acetyl L homoserine + Hydrogen sulfide => Acetate + L-Homocysteine + H+  (cytosol)
   Genes: k141_223_47

Purine metabolism (De novo)
1. Phosphoribosylaminoimidazole carboxylase  ATP dependent (AIRC1)
   5-amino-1-(5-phospho-D-ribosyl)imidazole + ATP + CO2 + H2O => 5-amino-1-(5-phospho-D-ribosyl)imidazole-4-carboxylate + ADP + 2 H+ + Phosphate  (cytosol)
   Genes: k141_134_8
2. Phosphoribosylamine---glycine ligase (PPRGL), EC 6.3.4.13
   ATP + Glycine + 5-Phospho-beta-D-ribosylamine <=> ADP + N1-(5-Phospho-D-ribosyl)glycinamide + H+ + Phosphate  (cytosol)
   Genes: k141_40_104

IMP Biosynthesis
1. Phosphoribosylaminoimidazole carboxylase (AIRCr), EC 4.1.1.21
   5-amino-1-(5-phospho-D-ribosyl)imidazole + CO2 <=> 5-amino-1-(5-phospho-D-ribosyl)imidazole-4-carboxylate + H+  (cytosol)
   Genes: k141_134_8 or (k141_134_8 and k141_208_9)

Glycerolipid metabolism
1. Alcohol dehydrogenase  glycerol  NADP (ALCD19y), EC 1.1.1.2, 1.1.1.21, 1.1.1.372, 1.1.1.72
   D-Glyceraldehyde + H+ + NADPH <=> Glycerol + NADP+  (cytosol)
   Genes: k141_143_12 or k141_149_90 or k141_149_92 or k141_216_75
2. Dihydroxyacetone kinase (DHAK), EC 2.7.1.29
   ATP + Dihydroxyacetone => ADP + Dihydroxyacetone phosphate + H+  (cytosol)
   Genes: k141_90_10 or k141_90_9

Ubiquinone Biosynthesis
1. S-adenosylmethione:2-demthylmenaquinone methyltransferase (menaquinone 8) (AMMQT8)
   2-Demethylmenaquinone 8 + S-Adenosyl-L-methionine + H+ => S-Adenosyl-L-homocysteine + Menaquinol 8  (cytosol)
   Genes: k141_116_54

beta-Alanine metabolism
1. Nalpha-(beta-alanyl)-L-histidine hydrolase IR (NBAHH_ir)
   L-Carnosine + H2O => Beta-Alanine + L-Histidine  (cytosol)
   Genes: k141_124_26
2. B alanine pyruvate aminotransferase (APATr), EC 2.6.1.18
   Beta-Alanine + Pyruvate <=> L-Alanine + Malonate semialdehyde  (cytosol)
   Genes: k141_149_61

Sulfur metabolism
1. Adenosine 5'-phosphosulfate reductase; (APSR), EC 1.8.4.10
   Adenosine 5'-phosphosulfate + Reduced thioredoxin => AMP + 2 H+ + Sulfite + Oxidized thioredoxin  (cytosol)
   Genes: k141_167_6 or k141_82_47
2. Metanesulfonate reductase  NADPH2 (MSULR), EC 1.8.2.2
   Methanethiol + 3 H2O + 3 NADP+ <=> 4 H+ + Methanesulfonate + 3 NADPH  (cytosol)

Alanine, aspartate and glutamate metabolism
1. Aspartate 4-decarboxylase (ASP4DC), EC 4.1.1.12
   L-Aspartate + H+ => L-Alanine + CO2  (cytosol)
   Genes: k141_15_9

Cell Envelope Biosynthesis, Cellulose Metabolism
1. Beta glucosidase  periplasmic (BGLApp)
   Cellobiose + H2O => 2 D-Glucose  (periplasm)
   Genes: k141_77_7

Alternate Carbon and Nitrogen source, Nucleotide Metabolism
1. Beta ureidopropionase (BUP)
   3-Ureidoisobutyrate + H2O + 2 H+ => L-3-Amino-isobutanoate + CO2 + Ammonium  (cytosol)

ROS Detoxification
1. Catalase (CAT), EC 1.11.1.21, 1.11.1.6
   2 Hydrogen peroxide => 2 H2O + O2  (cytosol)
   Genes: k141_148_22
2. Superoxide dismutase (SPODM), EC 1.15.1.1
   2 H+ + 2 Superoxide anion => Hydrogen peroxide + O2  (cytosol)
   Genes: k141_161_13

Other function
1. Choline dehydrogenase  FAD dependent (CHOLD2), EC 1.1.99.1
   Choline + FAD => Betaine aldehyde + FADH2  (cytosol)
   Genes: k141_216_75

Alternate Carbon and Nitrogen source, D Amino acids Metabolism
1. D Amino acid dehydrogenase  D met (DAAD4)
   FAD + H2O + D-Methionine => 2-keto-4-methylthiobutyrate + FADH2 + Ammonium  (cytosol)

Pyrimidine Biosynthesis
1. Dihydoorotic acid dehydrogenase (DHORD_NAD), EC 1.3.1.14
   NADH + Orotate + H+ => (S)-Dihydroorotate + NAD+  (cytosol)
   Genes: k141_19_3

Methionine Salvage
1. Enolase-phosphatase E1 (ENOPH), EC 3.1.3.77
   2,3-diketo-5-methylthio-1-phosphopentane + H2O => 1,2-Dihydroxy-5-(methylthio)pent-1-en-3-one + Phosphate  (cytosol)

Energy Metabolism
1. Menaquinone:FAD oxidoreductase (FADMQOR)
   FADH2 + Menaquinone 8 => FAD + Menaquinol 8  (cytosol)
   Genes: k141_53_24 or (k141_53_23 and k141_53_24)

Methane metabolism
1. Formate dehydrogenase (FDH), EC 1.2.1.2
   Formate + NAD+ => CO2 + NADH  (cytosol)
   Genes: k141_144_4 or k141_5_13

Phosphate and sulfur
1. FMN dependent monooxygenase  taurine (FDMO4_1)
   Flavin mononucleotide reduced C17H21N4O9P + O2 + Taurine => Aminoacetaldehyde C2H5NO + FMN C17H19N4O9P + H2O + H+ + Sulfite  (cytosol)

Photosynthesis
1. Ferredoxin---NADP+ reductase (FNOR), EC 1.18.1.2
   2 Reduced ferredoxin + H+ + NADP+ <=> 2 Oxidized ferredoxin + NADPH  (cytosol)
   Genes: k141_42_34
2. Mehler reaction (MEHLER), EC 1.6.3.2
   H+ + NADPH + 0.5 O2 => H2O + NADP+  (cytosol)
   Genes: k141_116_27

Cholesterol metabolism
1. Farnesyltranstransferase (FRTT), EC 2.5.1.29
   Farnesyl diphosphate + Isopentenyl diphosphate => Geranylgeranyl diphosphate + Diphosphate  (cytosol)
   Genes: k141_40_113 or k141_84_12 or k141_93_39

Glucan Metabolism
1. Glucan hydrolysis by beta-1,4- and beta-1,3 glucosidase (GLS)
   Beta-1,3/1,4-glucan (Barley, n=4, Glc beta1->3,4 Glc) + 3 H2O => 4 D-Glucose  (cytosol)
   Genes: k141_45_36 or k141_68_36 or k141_78_20
2. Glucan hydrolysis by beta-1,4- and beta-1,3 glucosidase (GLS2)
   Beta-1,3/1,4-glucan (Barley, n=6, Glc beta1->3,4 Glc) + 5 H2O => 6 D-Glucose  (cytosol)
   Genes: k141_45_36 or k141_68_36 or k141_78_20

Putative Transporters
1. 4-aminobutyrate/glutamate antiport (GLUABUTt7)
   4-Aminobutanoate [cytosol] + L-Glutamate [extracellular space] <=> 4-Aminobutanoate [extracellular space] + L-Glutamate [cytosol]
   Genes: k141_187_50

Photorespiration/Glyoxylate Degredation
1. Gylcine dehydrogenase (deamidating) (GLYDHDA)
   Glyoxylate + H+ + NADH + Ammonium => Glycine + H2O + NAD+  (cytosol)
   Genes: k141_15_40

Calvin cycle/Pentose phosphate pathway
1. Glyoxalase I; Ni-dependent (GLYOX_1), EC 4.4.1.5
   (R)-S-Lactoylglutathione <=> Reduced glutathione + Methylglyoxal  (cytosol)
   Genes: k141_164_17

Glutathione metabolism
1. Glutathione peridoxase (GTHPi), EC 1.11.1.9
   2 Reduced glutathione + Hydrogen peroxide => Oxidized glutathione + 2 H2O  (cytosol)
   Genes: k141_118_6 or k141_222_28

Hydrogen production
1. Bidirectional [NiFe] Hydrogenase (H2ASE_syn), EC 1.12.1.3, 1.12.1.5
   H+ + NADPH <=> Hydrogen + NADP+  (cytosol)
   Genes: k141_5_13 and k141_5_14 and k141_5_15

Nitrite metabolism
1. Hydroxylamine reductase (HAMR), EC 1.7.1.10, 1.7.99.1
   2 H+ + Hydroxylamine + NADH <=> H2O + NAD+ + Ammonium  (cytosol)
   Genes: k141_30_10
2. NTRARz
   Nitrate + Reduced thioredoxin => H2O + Nitrite + Oxidized thioredoxin  (cytosol)
   Genes: k141_118_6

Teichoic acid biosynthesis
1. Trans-hexaprenyltranstransferase (HEXTT), EC 2.5.1.-
   All trans Hexaprenyl diphosphate + Isopentenyl diphosphate => All-trans-Heptaprenyl diphosphate + Diphosphate  (cytosol)
   Genes: k141_40_113

Tyrosine metabolism
1. 2-hydroxyhepta-2,4-diene-1,7-dioate isomerase (HHDDI)
   2-Hydroxyhepta-2-4-dienedioate <=> 2-Oxohept-3-ene-1,7-dioate  (cytosol)
   Genes: k141_229_56
2. 2-oxo-hept-3-ene-1,7-dioate hydratase (OHEDH), EC 4.2.1.-
   2-Oxohept-3-ene-1,7-dioate + H2O => 2,4-Dihydroxyhept-2-enedioate  (cytosol)

Sulfite metabolism
1. 3-Mercaptopyruvate:Cyanide Sulfurtransferase (HMR_6515)
   Mercaptopyruvate + Sulfite => Pyruvate + Thiosulfate  (cytosol)

Citrate cycle (TCA cycle)
1. Isocitrate dehydrogenase (NAD) (ICDHx), EC 1.1.1.286, 1.1.1.41
   Isocitrate + NAD+ <=> 2-Oxoglutarate + CO2 + NADH  (cytosol)
   Genes: k141_93_49

Fatty acid elongation
1. B-ketoacyl synthetase (palmitate, n-C16:0) (KAS8), EC 2.3.1.41, 2.3.1.85
   Acetyl-CoA + 20 H+ + 7 Malonyl CoA + 14 NADPH => 7 CO2 + 8 CoA + 6 H2O + Hexadecanoate (n-C16:0) + 14 NADP+  (cytosol)
   Genes: (k141_216_30 and k141_8_4) or (k141_175_3 and k141_216_30 and k141_29_10) or (k141_116_44 and k141_175_3 and k141_216_30 and k141_247_4 and k141_29_10 and k141_8_4)

Channel-type facilitator
1. Potassium transport out via proton antiport (Kt3r)
   H+ [extracellular space] + Potassium [cytosol] => H+ [cytosol] + Potassium [extracellular space]
   Genes: k141_195_59
2. Cation Diffusion Facilitator (Cdf) Tcdb:2.A.4.2.3 (r2465_1)
   Zinc [extracellular space] => Zinc [cytosol]
   Genes: k141_177_24 or k141_17_16

L-alpha-aminoadipic acid (L-AAA) biosynthesis
1. R00457 (LAT)
   2-Oxoglutarate + L-Lysine <=> L 2 Aminoadipate 6 semialdehyde + L-Glutamate  (cytosol)

Respiratory chain
1. LDH D1 (LDH_D1)
   D-Lactate + Menaquinone 6 => Menaquinol 6 + Pyruvate  (cytosol)
   Genes: k141_240_13
2. NDH 1 (NDH_1)
   3 H+ [cytosol] + Menaquinone 6 [cytosol] + NADPH [cytosol] => 2 H+ [extracellular space] + Menaquinol 6 [cytosol] + NADP+ [cytosol]
   Genes: k141_195_52 and k141_195_53 and k141_195_55 and k141_195_59 and k141_195_60 and k141_195_61 and k141_5_14

Laminarine Metabolism
1. Laminaribiase (LMN2)
   H2O + Laminaribiose => 2 D-Glucose  (cytosol)
   Genes: k141_45_36 or k141_78_20

Membrane Metabolism
1. MCBTS3
   ATP + (R)-3-Hydroxybutanoate + 2 L-Lysine + 2 NADP+ + 3.5 O2 + Octanoyl-CoA (n-C8:0CoA) + Salicylate + L-Serine => ADP + Carboxymycobactin T (R=8 carbon, final carbon is carboxyl group) + CO2 + CoA + 5 H2O + 2 H+ + 2 NADPH + Phosphate  (cytosol)
   Genes: k141_247_7 and k141_29_10

Cofactor and Prosthetic Group Biosynthesis, Terpenoid backbone biosynthesis
1. 2-C-methyl-D-erythritol 4-phosphate cytidylyltransferase (MEPCT_1)
   2-C-methyl-D-erythritol 4-phosphate + CTP + H+ => 4-(cytidine 5'-diphospho)-2-C-methyl-D-erythritol + Diphosphate  (cytosol)
   Genes: k141_246_7

Cell Wall/Membrane/Envelope Metabolism
1. Myo-inositol 1-phosphatase (MI1PP_1)
   H2O + 1D-myo-Inositol 1-phosphate => Myo-Inositol + Phosphate  (cytosol)
   Genes: k141_222_31
2. UDP-N-acetylglucosamine 1-carboxyvinyltransferase (UAGCVT_1)
   Phosphoenolpyruvate + UDP-N-acetyl-D-glucosamine => Phosphate + UDP-N-acetyl-3-O-(1-carboxyvinyl)-D-glucosamine  (cytosol)
   Genes: k141_223_1

Cofactor biosynthesis: Folate biosynthesis
1. 5, 10 methylenetetrahydrofolate reductase NADPH (MTHFR3_1), EC 1.5.1.20
   2 H+ + 5,10-Methylenetetrahydrofolate + NADPH => 5-Methyltetrahydrofolate + NADP+  (cytosol)
   Genes: k141_167_25 or k141_175_27

Other
1. Ammomnium proton dissociation (NH3c)
   H+ + Ammonia <=> Ammonium  (cytosol)
   Genes: none (spontaneous)

NO3 transport
1. Nitrate transport, extracellular (NO3t)
   Nitrate [extracellular space] <=> Nitrate [cytosol]

Biomass and maintenance functions
1. Nucleoside-triphosphatase (ATP) (NTP1), EC 3.6.1.15, 3.6.1.3, 3.6.1.5, 3.6.1.8, 3.6.3.1, 3.6.3.10, 3.6.3.11, 3.6.3.12, 3.6.3.14, 3.6.3.15, 3.6.3.16, 3.6.3.17, 3.6.3.18, 3.6.3.19, 3.6.3.2, 3.6.3.20, 3.6.3.21, 3.6.3.22, 3.6.3.23, 3.6.3.24, 3.6.3.25, 3.6.3.26, 3.6.3.27, 3.6.3.28, 3.6.3.29, 3.6.3.3, 3.6.3.30, 3.6.3.31, 3.6.3.32, 3.6.3.33, 3.6.3.34, 3.6.3.35, 3.6.3.36, 3.6.3.37, 3.6.3.38, 3.6.3.39, 3.6.3.4, 3.6.3.40, 3.6.3.41, 3.6.3.42, 3.6.3.43, 3.6.3.44, 3.6.3.46, 3.6.3.47, 3.6.3.48, 3.6.3.49, 3.6.3.5, 3.6.3.50, 3.6.3.51, 3.6.3.52, 3.6.3.53, 3.6.3.54, 3.6.3.6, 3.6.3.7, 3.6.3.8, 3.6.3.9, 3.6.4.1, 3.6.4.10, 3.6.4.11, 3.6.4.12, 3.6.4.13, 3.6.4.2, 3.6.4.3, 3.6.4.4, 3.6.4.5, 3.6.4.6, 3.6.4.7, 3.6.4.8, 3.6.4.9
   ATP + H2O => ADP + H+ + Phosphate  (cytosol)
   Genes: k141_52_11 or k141_82_32
2. ATP maintenance requirement (ATPM), EC 3.6.1.15, 3.6.1.3, 3.6.1.5
   ATP + H2O => ADP + H+ + Phosphate  (cytosol)

Aromatic Acid Breakdown
1. OPET decarboxylase (OPETDC)
   5-Carboxy-2-oxohept-3-enedioate + H+ => 2-Hydroxyhepta-2-4-dienedioate + CO2  (cytosol)
   Genes: k141_229_56

Gluconeogenesis
1. Pyruvate dehydrogenase (lipoamide) (PDHa), EC 1.2.4.1
   H+ + Lipoamide + Pyruvate => S-Acetyldihydrolipoamide + CO2  (cytosol)
   Genes: k141_15_31
2. Pyruvate dehydrogenase (dihydrolipoamide) reversible (PDHbr), EC 2.3.1.12, 2.3.1.168
   S-Acetyldihydrolipoamide + CoA <=> Acetyl-CoA + Dihydrolipoamide  (cytosol)

Phenylalanine metabolism
1. Phenethylamine oxidase (PEAMNO), EC 1.4.3.21, 1.4.3.22, 1.4.3.4, 1.4.3.6
   H2O + O2 + Phenethylamine => Hydrogen peroxide + Ammonium + Phenylacetaldehyde  (cytosol)

Aromatic Compounds Degradation, Phenylacetyl CoA Catabolom
1. Phenethylamine pqq  oxidoreductase  deaminating (PEAMNO2pp)
   H2O + Phenethylamine + Pyrroloquinoline-quinone => Ammonium + Phenylacetaldehyde + Reduced pyrroloquinoline-quinone  (periplasm)
   Genes: k141_34_2

Inorganic polyphosphates metabolism
1. Polyphosphate utilization  GDP dependent (PPK50_B)
   47 GDP + Polyphosphate 50 => 47 GTP + Inorganic triphosphate  (cytosol)
   Genes: k141_16_9
2. Polyphosphate kinase  PolyP synthesis (PPK50r)
   47 ATP + Inorganic triphosphate <=> 47 ADP + Polyphosphate 50  (cytosol)
   Genes: k141_16_9

CoA Biosynthesis
1. 4'-Phosphopantothenate:L-cysteine ligase (PPNCL3), EC 6.3.2.5
   D-4'-Phosphopantothenate + ATP + L-Cysteine => N-((R)-4-Phosphopantothenoyl)-L-cysteine + AMP + H+ + Diphosphate  (cytosol)
   Genes: k141_171_26

Translation
1. Pseudouridylate synthase (PSUDS)
   Alpha-D-Ribose 5-phosphate + Uracil => H2O + Pseudouridine 5 phosphate  (cytosol)
   Genes: k141_221_47 or k141_84_28

Vitamin B6 metabolism
1. Pyridoxine oxidase (PYDXNO), EC 1.1.3.12, 1.4.3.5
   O2 + Pyridoxine => Hydrogen peroxide + Pyridoxal  (cytosol)
   Genes: k141_164_14
2. Pyridoxine:NADP+ 4-oxidoreductase (PYDXOR), EC 1.1.1.65
   H+ + NADPH + Pyridoxal => NADP+ + Pyridoxine  (cytosol)
   Genes: k141_149_75

Pyridoxine Metabolism
1. Pyridoxal oxidase (PYDXO), EC 1.4.3.5
   2 Hydrogen peroxide + Pyridoxamine => 2 H2O + Ammonium + 0.5 O2 + Pyridoxal  (cytosol)
   Genes: k141_164_14

Raffinose Metabolism
1. Raffinose hydrolyzing enzyme (RAFH), EC 3.2.1.26
   H2O + Raffinose => D-Fructose + Melibiose  (cytosol)
   Genes: k141_53_1

Alternate Carbon source
1. Raffinose hydrolase (RAFHpp), EC 3.2.1.26
   H2O + Raffinose => D-Fructose + Melibiose  (periplasm)
   Genes: k141_53_1

Glycogen and sucrose metabolism
1. Sucrose phosphate synthase (SPS), EC 2.4.1.14
   D-Fructose 6-phosphate + UDPglucose => H+ + Sucrose 6-phosphate + UDP  (cytosol)
   Genes: k141_9_103

FUM transport
1. Succinate:fumarate antiporter (SUCFUMt)
   Fumarate [extracellular space] + Succinate [cytosol] <=> Fumarate [cytosol] + Succinate [extracellular space]
   Genes: k141_192_13

Thiamin Biosynthesis
1. THZSN
   L-Cysteine + 1-deoxy-D-xylulose + L-Tyrosine => 4-Hydroxy-benzyl alcohol + 4-Methyl-5-(2-hydroxyethyl)-thiazole + CO2 + H2O + 2 H+ + Ammonium + Pyruvate  (cytosol)
   Genes: k141_161_21

Tryptophan metabolism
1. Tryptophan transaminase (TRPTA), EC 2.6.1.27
   2-Oxoglutarate + L-Tryptophan <=> L-Glutamate + Indolepyruvate  (cytosol)
   Genes: k141_140_26 or k141_149_86 or k141_84_20

Aminosugar metabolism
1. UDP-N-acetyl-D-glucosamine 2-epimerase (Hydrolysis) (UAG2EMA), EC 3.2.1.183, 5.1.3.14, 5.1.3.7
   H2O + UDP-N-acetyl-D-glucosamine <=> N-Acetyl-D-mannosamine + H+ + UDP  (cytosol)
   Genes: k141_146_6 or k141_171_140 or k141_229_29 or k141_229_31 or k141_94_57
2. UDP-N-acetylglucosamine 4-epimerase (UAG4Ei), EC 5.1.3.2, 5.1.3.7
   UDP-N-acetyl-D-glucosamine <=> UDP-N-acetyl-D-galactosamine  (cytosol)
   Genes: k141_171_143 or k141_200_3 or k141_229_29 or k141_33_16